AGORA2 Escherichia coli 55989: Transport, periplasmatic (part 6 of 6)
Organism: Escherichia coli 55989
1166 reactions.

983. selenate diffusion extracellular to periplasm
   selenate [extracellular space] <=> selenate [periplasm]

984. D-serine diffusion extracellular to periplasm
   D-serine [extracellular space] <=> D-serine [periplasm]

985. d_Serine transport via proton symport, periplasmatic
   proton [periplasm] + D-serine [periplasm] <=> proton [cytosol] + D-serine [cytosol]

986. L-serine diffusion extracellular to periplasm
   L-serine [extracellular space] <=> L-serine [periplasm]

987. Major Facilitator (Mfs) Tcdb:2.A.18.8.1, periplasmatic
   proton [periplasm] + L-serine [periplasm] => proton [cytosol] + L-serine [cytosol]

988. Major Facilitator (Mfs) Tcdb:2.A.1.44.1, periplasmatic
   L-serine [periplasm] <=> L-serine [cytosol]

989. Nw 1689 Acyl Glucuronide diffusion extracellular to periplasm
   Nw 1689 Acyl Glucuronide [extracellular space] <=> Nw 1689 Acyl Glucuronide [periplasm]

990. Glucuronate transport in via proton symport Nw 1689 Acyl Glucuronide, periplasmatic
   proton [periplasm] + Nw 1689 Acyl Glucuronide [periplasm] => proton [cytosol] + Nw 1689 Acyl Glucuronide [cytosol]

991. beta-glucuronidase reaction product export Nw 1689 (N-Dealkylated Safinamide), periplasmatic
   Nw 1689 (N-Dealkylated Safinamide) [cytosol] => Nw 1689 (N-Dealkylated Safinamide) [periplasm]

992. Nw 1689 (N-Dealkylated Safinamide) diffusion extracellular to periplasm
   Nw 1689 (N-Dealkylated Safinamide) [extracellular space] <=> Nw 1689 (N-Dealkylated Safinamide) [periplasm]

993. Sulfathiazole Glucuronide diffusion extracellular to periplasm
   Sulfathiazole Glucuronide [extracellular space] <=> Sulfathiazole Glucuronide [periplasm]

994. Glucuronate transport in via proton symport Sulfathiazole Glucuronide, periplasmatic
   proton [periplasm] + Sulfathiazole Glucuronide [periplasm] => proton [cytosol] + Sulfathiazole Glucuronide [cytosol]

995. beta-glucuronidase reaction product export Sulfathiazole, periplasmatic
   Sulfathiazole [cytosol] => Sulfathiazole [periplasm]

996. Sulfathiazole diffusion extracellular to periplasm
   Sulfathiazole [extracellular space] <=> Sulfathiazole [periplasm]

997. Siroheme diffusion extracellular to periplasm
   Siroheme [extracellular space] <=> Siroheme [periplasm]

998. Siroheme transport via ABC system, periplasmatic
   ATP [cytosol] + Water [cytosol] + Siroheme [periplasm] => ADP [cytosol] + proton [cytosol] + hydrogenphosphate [cytosol] + Siroheme [cytosol]

999. simvastatin-acyl-glucuronide diffusion extracellular to periplasm
   simvastatin-acyl-glucuronide [extracellular space] <=> simvastatin-acyl-glucuronide [periplasm]

1000. Glucuronate transport in via proton symport simvastatin-acyl-glucuronide, periplasmatic
   proton [periplasm] + simvastatin-acyl-glucuronide [periplasm] => proton [cytosol] + simvastatin-acyl-glucuronide [cytosol]

1001. 2-Sulfamoylacetylphenol Glucuronide diffusion extracellular to periplasm
   2-Sulfamoylacetylphenol Glucuronide [extracellular space] <=> 2-Sulfamoylacetylphenol Glucuronide [periplasm]

1002. Glucuronate transport in via proton symport 2-Sulfamoylacetylphenol Glucuronide, periplasmatic
   proton [periplasm] + 2-Sulfamoylacetylphenol Glucuronide [periplasm] => proton [cytosol] + 2-Sulfamoylacetylphenol Glucuronide [cytosol]

1003. beta-glucuronidase reaction product export 2-Sulfamoylacetylphenol, periplasmatic
   2-Sulfamoylacetylphenol [cytosol] => 2-Sulfamoylacetylphenol [periplasm]

1004. 2-Sulfamoylacetylphenol diffusion extracellular to periplasm
   2-Sulfamoylacetylphenol [extracellular space] <=> 2-Sulfamoylacetylphenol [periplasm]

1005. beta-glucuronidase reaction product export simvastatin dihydroxy acid form, periplasmatic
   simvastatin dihydroxy acid form [cytosol] => simvastatin dihydroxy acid form [periplasm]

1006. simvastatin dihydroxy acid form diffusion extracellular to periplasm
   simvastatin dihydroxy acid form [extracellular space] <=> simvastatin dihydroxy acid form [periplasm]

1007. SN38 glucuronide diffusion extracellular to periplasm
   SN38 glucuronide [extracellular space] <=> SN38 glucuronide [periplasm]

1008. Glucuronate transport in via proton symport SN38 glucuronide, periplasmatic
   proton [periplasm] + SN38 glucuronide [periplasm] => proton [cytosol] + SN38 glucuronide [cytosol]

1009. beta-glucuronidase reaction product export SN-38 (active metabolite of irinotecan), periplasmatic
   SN-38 [cytosol] => SN-38 [periplasm]

1010. SN-38 diffusion extracellular to periplasm
   SN-38 [extracellular space] <=> SN-38 [periplasm]

1011. sulfate diffusion extracellular to periplasm
   sulfate [extracellular space] <=> sulfate [periplasm]

1012. sulfate transport in via proton symport, periplasmatic
   proton [periplasm] + sulfate [periplasm] <=> proton [cytosol] + sulfate [cytosol]

1013. sulfate transport via ABC system, periplasmatic, EC 3.6.3.25
   ATP [cytosol] + Water [cytosol] + sulfate [periplasm] => ADP [cytosol] + proton [cytosol] + hydrogenphosphate [cytosol] + sulfate [cytosol]

1014. Spermidine diffusion extracellular to periplasm
   Spermidine [extracellular space] <=> Spermidine [periplasm]

1015. spermidine transport via ABC system, periplasmatic, EC 3.6.3.31
   ATP [cytosol] + Water [cytosol] + Spermidine [periplasm] => ADP [cytosol] + proton [cytosol] + hydrogenphosphate [cytosol] + Spermidine [cytosol]

1016. spermidine excretion (cytosol to extracellular), periplasmatic
   Spermidine [cytosol] => Spermidine [periplasm]

1017. Sulfinpyrazone Glucuronide diffusion extracellular to periplasm
   Sulfinpyrazone Glucuronide [extracellular space] <=> Sulfinpyrazone Glucuronide [periplasm]

1018. Glucuronate transport in via proton symport Sulfinpyrazone Glucuronide, periplasmatic
   proton [periplasm] + Sulfinpyrazone Glucuronide [periplasm] => proton [cytosol] + Sulfinpyrazone Glucuronide [cytosol]

1019. Sulfinpyrazone Sulfone Glucuronide diffusion extracellular to periplasm
   Sulfinpyrazone Sulfone Glucuronide [extracellular space] <=> Sulfinpyrazone Sulfone Glucuronide [periplasm]

1020. Glucuronate transport in via proton symport Sulfinpyrazone Sulfone Glucuronide, periplasmatic
   proton [periplasm] + Sulfinpyrazone Sulfone Glucuronide [periplasm] => proton [cytosol] + Sulfinpyrazone Sulfone Glucuronide [cytosol]

1021. beta-glucuronidase reaction product export Sulfinpyrazone Sulfone, periplasmatic
   Sulfinpyrazone Sulfone [cytosol] => Sulfinpyrazone Sulfone [periplasm]

1022. Sulfinpyrazone Sulfone diffusion extracellular to periplasm
   Sulfinpyrazone Sulfone [extracellular space] <=> Sulfinpyrazone Sulfone [periplasm]

1023. beta-glucuronidase reaction product export Sulfinpyrazone, periplasmatic
   Sulfinpyrazone [cytosol] => Sulfinpyrazone [periplasm]

1024. Sulfinpyrazone diffusion extracellular to periplasm
   Sulfinpyrazone [extracellular space] <=> Sulfinpyrazone [periplasm]

1025. Sitagliptin M3 (Ether Glucuronide Conjugate Of A Hydroxylated Derivative) diffusion extracellular to periplasm
   Sitagliptin M3 (Ether Glucuronide Conjugate Of A Hydroxylated Derivative) [extracellular space] <=> Sitagliptin M3 (Ether Glucuronide Conjugate Of A Hydroxylated Derivative) [periplasm]

1026. Glucuronate transport in via proton symport Sitagliptin M3 (Ether Glucuronide Conjugate Of A Hydroxylated Derivative), periplasm... <Preview truncated at 128 characters>
   proton [periplasm] + Sitagliptin M3 (Ether Glucuronide Conjugate Of A Hydroxylated Derivative) [periplasm] => proton [cytosol] + Sitagliptin M3 (Ether Glucuronide Conjugate Of A Hydroxylated Derivative) [cytosol]

1027. Sitagliptin M4 (N-Carbomyl Glucuronide Conjugate) diffusion extracellular to periplasm
   Sitagliptin M4 (N-Carbomyl Glucuronide Conjugate) [extracellular space] <=> Sitagliptin M4 (N-Carbomyl Glucuronide Conjugate) [periplasm]

1028. Glucuronate transport in via proton symport Sitagliptin M4 (N-Carbomyl Glucuronide Conjugate), periplasmatic
   proton [periplasm] + Sitagliptin M4 (N-Carbomyl Glucuronide Conjugate) [periplasm] => proton [cytosol] + Sitagliptin M4 (N-Carbomyl Glucuronide Conjugate) [cytosol]

1029. beta-glucuronidase reaction product export Sitagliptin, periplasmatic
   Sitagliptin [cytosol] => Sitagliptin [periplasm]

1030. Sitagliptin diffusion extracellular to periplasm
   Sitagliptin [extracellular space] <=> Sitagliptin [periplasm]

1031. Stachyose diffusion extracellular to periplasm
   Stachyose [extracellular space] <=> Stachyose [periplasm]

1032. stachyose transport via ABC system (import), periplasmatic
   ATP [cytosol] + Water [cytosol] + Stachyose [periplasm] => ADP [cytosol] + proton [cytosol] + hydrogenphosphate [cytosol] + Stachyose [cytosol]

1033. Sucrose diffusion extracellular to periplasm
   Sucrose [extracellular space] <=> Sucrose [periplasm]

1034. sucrose transport via PEP:Pyr PTS, periplasmatic
   Phosphoenolpyruvate [cytosol] + Sucrose [periplasm] => Pyruvate [cytosol] + Sucrose 6-phosphate [cytosol]

1035. sulfoacetate diffusion extracellular to periplasm
   sulfoacetate [extracellular space] <=> sulfoacetate [periplasm]

1036. sulfoacetate transport via ABC system, periplasmatic
   ATP [cytosol] + Water [cytosol] + sulfoacetate [periplasm] => ADP [cytosol] + proton [cytosol] + hydrogenphosphate [cytosol] + sulfoacetate [cytosol]

1037. S-4-Hydroxywarfarin Glucuronate diffusion extracellular to periplasm
   S-4-Hydroxywarfarin Glucuronate [extracellular space] <=> S-4-Hydroxywarfarin Glucuronate [periplasm]

1038. Glucuronate transport in via proton symport S-4-Hydroxywarfarin Glucuronate, periplasmatic
   S-4-Hydroxywarfarin Glucuronate [periplasm] + proton [periplasm] => S-4-Hydroxywarfarin Glucuronate [cytosol] + proton [cytosol]

1039. beta-glucuronidase reaction product export S-4-Hydroxywarfarin, periplasmatic
   S-4-Hydroxywarfarin [cytosol] => S-4-Hydroxywarfarin [periplasm]

1040. S-4-Hydroxywarfarin diffusion extracellular to periplasm
   S-4-Hydroxywarfarin [extracellular space] <=> S-4-Hydroxywarfarin [periplasm]

1041. S-6-Hydroxywarfarin Glucuronate diffusion extracellular to periplasm
   S-6-Hydroxywarfarin Glucuronate [extracellular space] <=> S-6-Hydroxywarfarin Glucuronate [periplasm]

1042. Glucuronate transport in via proton symport S-6-Hydroxywarfarin Glucuronate, periplasmatic
   S-6-Hydroxywarfarin Glucuronate [periplasm] + proton [periplasm] => S-6-Hydroxywarfarin Glucuronate [cytosol] + proton [cytosol]

1043. beta-glucuronidase reaction product export S-6-Hydroxywarfarin, periplasmatic
   S-6-Hydroxywarfarin [cytosol] => S-6-Hydroxywarfarin [periplasm]

1044. S-6-Hydroxywarfarin diffusion extracellular to periplasm
   S-6-Hydroxywarfarin [extracellular space] <=> S-6-Hydroxywarfarin [periplasm]

1045. D-Tagaturonate diffusion extracellular to periplasm
   D-Tagaturonate [extracellular space] <=> D-Tagaturonate [periplasm]

1046. D-Tagaturonate transport via ABC system, periplasmatic
   ATP [cytosol] + Water [cytosol] + D-Tagaturonate [periplasm] => ADP [cytosol] + proton [cytosol] + hydrogenphosphate [cytosol] + D-Tagaturonate [cytosol]

1047. N-(2-Methyl-3-Chlorophenyl)-Anthranilic Acid diffusion extracellular to periplasm
   N-(2-Methyl-3-Chlorophenyl)-Anthranilic Acid [extracellular space] <=> N-(2-Methyl-3-Chlorophenyl)-Anthranilic Acid [periplasm]

1048. Glucuronate transport in via proton symport N-(2-Methyl-3-Chlorophenyl)-Anthranilic Acid, periplasmatic
   proton [periplasm] + N-(2-Methyl-3-Chlorophenyl)-Anthranilic Acid [periplasm] => proton [cytosol] + N-(2-Methyl-3-Chlorophenyl)-Anthranilic Acid [cytosol]

1049. Taurine diffusion extracellular to periplasm
   Taurine [extracellular space] <=> Taurine [periplasm]

1050. taurine transport via ABC system, periplasmatic, EC 3.6.3.36
   ATP [cytosol] + Water [cytosol] + Taurine [periplasm] => ADP [cytosol] + proton [cytosol] + hydrogenphosphate [cytosol] + Taurine [cytosol]

1051. Taurocholate diffusion extracellular to periplasm
   taurocholate [extracellular space] <=> taurocholate [periplasm]

1052. taurochenodeoxycholate diffusion extracellular to periplasm
   taurochenodeoxycholate [extracellular space] <=> taurochenodeoxycholate [periplasm]

1053. Taurodeoxycholic acid diffusion extracellular to periplasm
   Taurodeoxycholic acid [extracellular space] <=> Taurodeoxycholic acid [periplasm]

1054. Troglitazone Glucuronide diffusion extracellular to periplasm
   Troglitazone Glucuronide [extracellular space] <=> Troglitazone Glucuronide [periplasm]

1055. Glucuronate transport in via proton symport Troglitazone Glucuronide, periplasmatic
   proton [periplasm] + Troglitazone Glucuronide [periplasm] => proton [cytosol] + Troglitazone Glucuronide [cytosol]

1056. beta-glucuronidase reaction product export Troglitazone, periplasmatic
   Troglitazone [cytosol] => Troglitazone [periplasm]

1057. Troglitazone diffusion extracellular to periplasm
   Troglitazone [extracellular space] <=> Troglitazone [periplasm]

1058. Tetrahydrofolate secretion, periplasmatic
   5,6,7,8-Tetrahydrofolate [cytosol] => 5,6,7,8-Tetrahydrofolate [periplasm]

1059. 5,6,7,8-Tetrahydrofolate diffusion extracellular to periplasm
   5,6,7,8-Tetrahydrofolate [extracellular space] <=> 5,6,7,8-Tetrahydrofolate [periplasm]

1060. Thiamin diffusion extracellular to periplasm
   Thiamin [extracellular space] <=> Thiamin [periplasm]

1061. thiamine transport via ABC system, periplasmatic
   ATP [cytosol] + Water [cytosol] + Thiamin [periplasm] => ADP [cytosol] + proton [cytosol] + hydrogenphosphate [cytosol] + Thiamin [cytosol]

1062. Thiamine export via diffusion, periplasmatic
   Thiamin [cytosol] => Thiamin [periplasm]

1063. L-threonine diffusion extracellular to periplasm
   L-threonine [extracellular space] <=> L-threonine [periplasm]

1064. L-threonine reversible transport via proton symport, periplasmatic
   proton [periplasm] + L-threonine [periplasm] <=> proton [cytosol] + L-threonine [cytosol]

1065. beta-glucuronidase reaction product export thiomethyl-sulphoxide-conjugate-acetaminophen, periplasmatic
   thiomethyl-sulphoxide-conjugate-acetaminophen [cytosol] => thiomethyl-sulphoxide-conjugate-acetaminophen [periplasm]

1066. thiomethyl-sulphoxide-conjugate-acetaminophen diffusion extracellular to periplasm
   thiomethyl-sulphoxide-conjugate-acetaminophen [extracellular space] <=> thiomethyl-sulphoxide-conjugate-acetaminophen [periplasm]

1067. Thymidine diffusion extracellular to periplasm
   Thymidine [extracellular space] <=> Thymidine [periplasm]

1068. Thymidine Transport in via Proton Symport Reversible, periplasmatic
   proton [periplasm] + Thymidine [periplasm] <=> proton [cytosol] + Thymidine [cytosol]

1069. Thymidine Transport in via Sodium Symport, periplasmatic
   Sodium [periplasm] + Thymidine [periplasm] => Sodium [cytosol] + Thymidine [cytosol]

1070. beta-glucuronidase reaction product export Tolfenamic Acid 1A, periplasmatic
   Tolfenamic Acid 1A [cytosol] => Tolfenamic Acid 1A [periplasm]

1071. Tolfenamic Acid 1A diffusion extracellular to periplasm
   Tolfenamic Acid 1A [extracellular space] <=> Tolfenamic Acid 1A [periplasm]

1072. beta-glucuronidase reaction product export Tolfenamic Acid 1B, periplasmatic
   Tolfenamic Acid 1B [cytosol] => Tolfenamic Acid 1B [periplasm]

1073. Tolfenamic Acid 1B diffusion extracellular to periplasm
   Tolfenamic Acid 1B [extracellular space] <=> Tolfenamic Acid 1B [periplasm]

1074. beta-glucuronidase reaction product export Tolfenamic Acid 1X, periplasmatic
   Tolfenamic Acid 1X [cytosol] => Tolfenamic Acid 1X [periplasm]

1075. Tolfenamic Acid 1X diffusion extracellular to periplasm
   Tolfenamic Acid 1X [extracellular space] <=> Tolfenamic Acid 1X [periplasm]

1076. beta-glucuronidase reaction product export Tolfenamic Acid 2A, periplasmatic
   Tolfenamic Acid 2A [cytosol] => Tolfenamic Acid 2A [periplasm]

1077. Tolfenamic Acid 2A diffusion extracellular to periplasm
   Tolfenamic Acid 2A [extracellular space] <=> Tolfenamic Acid 2A [periplasm]

1078. beta-glucuronidase reaction product export Tolfenamic Acid 2, periplasmatic
   Tolfenamic Acid 2 [cytosol] => Tolfenamic Acid 2 [periplasm]

1079. Tolfenamic Acid 2 diffusion extracellular to periplasm
   Tolfenamic Acid 2 [extracellular space] <=> Tolfenamic Acid 2 [periplasm]

1080. beta-glucuronidase reaction product export Tolfenamic Acid 3, periplasmatic
   Tolfenamic Acid 3 [cytosol] => Tolfenamic Acid 3 [periplasm]

1081. Tolfenamic Acid 3 diffusion extracellular to periplasm
   Tolfenamic Acid 3 [extracellular space] <=> Tolfenamic Acid 3 [periplasm]

1082. beta-glucuronidase reaction product export Tolfenamic Acid 4, periplasmatic
   Tolfenamic Acid 4 [cytosol] => Tolfenamic Acid 4 [periplasm]

1083. Tolfenamic Acid 4 diffusion extracellular to periplasm
   Tolfenamic Acid 4 [extracellular space] <=> Tolfenamic Acid 4 [periplasm]

1084. N-(2-Hydroxymethyl-3-Chlorophenyl)-Anthranilic Acid  diffusion extracellular to periplasm
   N-(2-Hydroxymethyl-3-Chlorophenyl)-Anthranilic Acid [extracellular space] <=> N-(2-Hydroxymethyl-3-Chlorophenyl)-Anthranilic Acid [periplasm]

1085. Glucuronate transport in via proton symport N-(2-Hydroxymethyl-3-Chlorophenyl)-Anthranilic Acid, periplasmatic
   proton [periplasm] + N-(2-Hydroxymethyl-3-Chlorophenyl)-Anthranilic Acid [periplasm] => proton [cytosol] + N-(2-Hydroxymethyl-3-Chlorophenyl)-Anthranilic Acid [cytosol]

1086. N-(2-Hydroxymethyl-3-Chloro-4-Hydroxyphenyl)-Anthranilic Acid  diffusion extracellular to periplasm
   N-(2-Hydroxymethyl-3-Chloro-4-Hydroxyphenyl)-Anthranilic Acid [extracellular space] <=> N-(2-Hydroxymethyl-3-Chloro-4-Hydroxyphenyl)-Anthranilic Acid [periplasm]

1087. Glucuronate transport in via proton symport N-(2-Hydroxymethyl-3-Chloro-4-Hydroxyphenyl)-Anthranilic Acid, periplasmatic
   proton [periplasm] + N-(2-Hydroxymethyl-3-Chloro-4-Hydroxyphenyl)-Anthranilic Acid [periplasm] => proton [cytosol] + N-(2-Hydroxymethyl-3-Chloro-4-Hydroxyphenyl)-Anthranilic Acid [cytosol]

1088. N-(2-Formyl-3-Chlorophenyl) Anthranilic Acid  diffusion extracellular to periplasm
   N-(2-Formyl-3-Chlorophenyl) Anthranilic Acid [extracellular space] <=> N-(2-Formyl-3-Chlorophenyl) Anthranilic Acid [periplasm]

1089. Glucuronate transport in via proton symport N-(2-Formyl-3-Chlorophenyl) Anthranilic Acid, periplasmatic
   proton [periplasm] + N-(2-Formyl-3-Chlorophenyl) Anthranilic Acid [periplasm] => proton [cytosol] + N-(2-Formyl-3-Chlorophenyl) Anthranilic Acid [cytosol]

1090. Tolfenamic Acid M4A diffusion extracellular to periplasm
   Tolfenamic Acid M4A [extracellular space] <=> Tolfenamic Acid M4A [periplasm]

1091. Glucuronate transport in via proton symport Tolfenamic Acid M4A, periplasmatic
   proton [periplasm] + Tolfenamic Acid M4A [periplasm] => proton [cytosol] + Tolfenamic Acid M4A [cytosol]

1092. N-(2-Methyl-3- Chloro-4-Hydroxyphenyl)-Anthranilic Acid  diffusion extracellular to periplasm
   N-(2-Methyl-3- Chloro-4-Hydroxyphenyl)-Anthranilic Acid [extracellular space] <=> N-(2-Methyl-3- Chloro-4-Hydroxyphenyl)-Anthranilic Acid [periplasm]

1093. Glucuronate transport in via proton symport N-(2-Methyl-3- Chloro-4-Hydroxyphenyl)-Anthranilic Acid, periplasmatic
   proton [periplasm] + N-(2-Methyl-3- Chloro-4-Hydroxyphenyl)-Anthranilic Acid [periplasm] => proton [cytosol] + N-(2-Methyl-3- Chloro-4-Hydroxyphenyl)-Anthranilic Acid [cytosol]

1094. Tolfenamic Acid M5A diffusion extracellular to periplasm
   Tolfenamic Acid M5A [extracellular space] <=> Tolfenamic Acid M5A [periplasm]

1095. Glucuronate transport in via proton symport Tolfenamic Acid M5A, periplasmatic
   proton [periplasm] + Tolfenamic Acid M5A [periplasm] => proton [cytosol] + Tolfenamic Acid M5A [cytosol]

1096. Tolfenamic Acid M5B diffusion extracellular to periplasm
   Tolfenamic Acid M5B [extracellular space] <=> Tolfenamic Acid M5B [periplasm]

1097. Glucuronate transport in via proton symport Tolfenamic Acid M5B, periplasmatic
   proton [periplasm] + Tolfenamic Acid M5B [periplasm] => proton [cytosol] + Tolfenamic Acid M5B [cytosol]

1098. N-(2-Methyl-3-Chloro-5-Hydroxyphenyl)-Anthranilic Acid  diffusion extracellular to periplasm
   N-(2-Methyl-3-Chloro-5-Hydroxyphenyl)-Anthranilic Acid [extracellular space] <=> N-(2-Methyl-3-Chloro-5-Hydroxyphenyl)-Anthranilic Acid [periplasm]

1099. Glucuronate transport in via proton symport N-(2-Methyl-3-Chloro-5-Hydroxyphenyl)-Anthranilic Acid, periplasmatic
   proton [periplasm] + N-(2-Methyl-3-Chloro-5-Hydroxyphenyl)-Anthranilic Acid [periplasm] => proton [cytosol] + N-(2-Methyl-3-Chloro-5-Hydroxyphenyl)-Anthranilic Acid [cytosol]

1100. beta-glucuronidase reaction product export N-(2-Methyl-3-Chloro-5-Hydroxyphenyl)-Anthranilic Acid, periplasmatic
   N-(2-Methyl-3-Chloro-5-Hydroxyphenyl)-Anthranilic Acid [cytosol] => N-(2-Methyl-3-Chloro-5-Hydroxyphenyl)-Anthranilic Acid [periplasm]

1101. N-(2-Carboxy-3-Chlorophenyl)-Anthranilic Acid  diffusion extracellular to periplasm
   N-(2-Carboxy-3-Chlorophenyl)-Anthranilic Acid [extracellular space] <=> N-(2-Carboxy-3-Chlorophenyl)-Anthranilic Acid [periplasm]

1102. Glucuronate transport in via proton symport N-(2-Carboxy-3-Chlorophenyl)-Anthranilic Acid, periplasmatic
   proton [periplasm] + N-(2-Carboxy-3-Chlorophenyl)-Anthranilic Acid [periplasm] => proton [cytosol] + N-(2-Carboxy-3-Chlorophenyl)-Anthranilic Acid [cytosol]

1103. N-(2-Methyl-3-Chloro-4-Metoxyphenyl)-Anthranilic Acid  diffusion extracellular to periplasm
   N-(2-Methyl-3-Chloro-4-Metoxyphenyl)-Anthranilic Acid [extracellular space] <=> N-(2-Methyl-3-Chloro-4-Metoxyphenyl)-Anthranilic Acid [periplasm]

1104. Glucuronate transport in via proton symport N-(2-Methyl-3-Chloro-4-Metoxyphenyl)-Anthranilic Acid, periplasmatic
   proton [periplasm] + N-(2-Methyl-3-Chloro-4-Metoxyphenyl)-Anthranilic Acid [periplasm] => proton [cytosol] + N-(2-Methyl-3-Chloro-4-Metoxyphenyl)-Anthranilic Acid [cytosol]

1105. beta-glucuronidase reaction product export Tolfenamic Acid, periplasmatic
   Tolfenamic Acid [cytosol] => Tolfenamic Acid [periplasm]

1106. Tolfenamic Acid diffusion extracellular to periplasm
   Tolfenamic Acid [extracellular space] <=> Tolfenamic Acid [periplasm]

1107. Telmisartan Glucuronide diffusion extracellular to periplasm
   Telmisartan Glucuronide [extracellular space] <=> Telmisartan Glucuronide [periplasm]

1108. Glucuronate transport in via proton symport Telmisartan Glucuronide, periplasmatic
   proton [periplasm] + Telmisartan Glucuronide [periplasm] => proton [cytosol] + Telmisartan Glucuronide [cytosol]

1109. beta-glucuronidase reaction product export Telmisartan, periplasmatic
   Telmisartan [cytosol] => Telmisartan [periplasm]

1110. Telmisartan diffusion extracellular to periplasm
   Telmisartan [extracellular space] <=> Telmisartan [periplasm]

1111. beta-glucuronidase reaction product export thiomethyl-conjugate-acetaminophen, periplasmatic
   thiomethyl-conjugate-acetaminophen [cytosol] => thiomethyl-conjugate-acetaminophen [periplasm]

1112. thiomethyl-conjugate-acetaminophen diffusion extracellular to periplasm
   thiomethyl-conjugate-acetaminophen [extracellular space] <=> thiomethyl-conjugate-acetaminophen [periplasm]

1113. Trimethylamine N-oxide diffusion extracellular to periplasm
   Trimethylamine N-oxide [extracellular space] <=> Trimethylamine N-oxide [periplasm]

1114. trimethylamine diffusion extracellular to periplasm
   trimethylamine [extracellular space] <=> trimethylamine [periplasm]

1115. Tolcapone N-Acetyl Amino Glucuronide diffusion extracellular to periplasm
   Tolcapone N-Acetyl Amino Glucuronide [extracellular space] <=> Tolcapone N-Acetyl Amino Glucuronide [periplasm]

1116. Glucuronate transport in via proton symport Tolcapone N-Acetyl Amino Glucuronide, periplasmatic
   proton [periplasm] + Tolcapone N-Acetyl Amino Glucuronide [periplasm] => proton [cytosol] + Tolcapone N-Acetyl Amino Glucuronide [cytosol]

1117. beta-glucuronidase reaction product export Tolcapone N-Acetyl Amino Metabolite, periplasmatic
   Tolcapone N-Acetyl Amino Metabolite [cytosol] => Tolcapone N-Acetyl Amino Metabolite [periplasm]

1118. Tolcapone N-Acetyl Amino Metabolite diffusion extracellular to periplasm
   Tolcapone N-Acetyl Amino Metabolite [extracellular space] <=> Tolcapone N-Acetyl Amino Metabolite [periplasm]

1119. Tolcapone Amine Glucuronide diffusion extracellular to periplasm
   Tolcapone Amine Glucuronide [extracellular space] <=> Tolcapone Amine Glucuronide [periplasm]

1120. Glucuronate transport in via proton symport Tolcapone Amine Glucuronide, periplasmatic
   proton [periplasm] + Tolcapone Amine Glucuronide [periplasm] => proton [cytosol] + Tolcapone Amine Glucuronide [cytosol]

1121. beta-glucuronidase reaction product export Tolcapone Amine Derivative, periplasmatic
   Tolcapone Amine Derivative [cytosol] => Tolcapone Amine Derivative [periplasm]

1122. Tolcapone Amine Derivative diffusion extracellular to periplasm
   Tolcapone Amine Derivative [extracellular space] <=> Tolcapone Amine Derivative [periplasm]

1123. Tolcapone 3-Beta-D-Glucuronide diffusion extracellular to periplasm
   Tolcapone 3-Beta-D-Glucuronide [extracellular space] <=> Tolcapone 3-Beta-D-Glucuronide [periplasm]

1124. Glucuronate transport in via proton symport Tolcapone 3-Beta-D-Glucuronide, periplasmatic
   proton [periplasm] + Tolcapone 3-Beta-D-Glucuronide [periplasm] => proton [cytosol] + Tolcapone 3-Beta-D-Glucuronide [cytosol]

1125. beta-glucuronidase reaction product export Tolcapone?Ñ?è, periplasmatic
   Tolcapone [cytosol] => Tolcapone [periplasm]

1126. Tolcapone?Ñ?è diffusion extracellular to periplasm
   Tolcapone [extracellular space] <=> Tolcapone [periplasm]

1127. beta-glucuronidase reaction product export Tempol Hydroxylamine, periplasmatic
   Tempol Hydroxylamine [cytosol] => Tempol Hydroxylamine [periplasm]

1128. Tempol Hydroxylamine diffusion extracellular to periplasm
   Tempol Hydroxylamine [extracellular space] <=> Tempol Hydroxylamine [periplasm]

1129. Tempol 1-O-Glucuronide And 4-O-Glucoside diffusion extracellular to periplasm
   Tempol 1-O-Glucuronide And 4-O-Glucoside [extracellular space] <=> Tempol 1-O-Glucuronide And 4-O-Glucoside [periplasm]

1130. Glucuronate transport in via proton symport Tempol 1-O-Glucuronide And 4-O-Glucoside, periplasmatic
   proton [periplasm] + Tempol 1-O-Glucuronide And 4-O-Glucoside [periplasm] => proton [cytosol] + Tempol 1-O-Glucuronide And 4-O-Glucoside [cytosol]

1131. Tempol 4-O-Glucuronide diffusion extracellular to periplasm
   Tempol 4-O-Glucuronide [extracellular space] <=> Tempol 4-O-Glucuronide [periplasm]

1132. Glucuronate transport in via proton symport Tempol 4-O-Glucuronide, periplasmatic
   proton [periplasm] + Tempol 4-O-Glucuronide [periplasm] => proton [cytosol] + Tempol 4-O-Glucuronide [cytosol]

1133. beta-glucuronidase reaction product export Tempol 4-O-Glucoside, periplasmatic
   Tempol 4-O-Glucoside [cytosol] => Tempol 4-O-Glucoside [periplasm]

1134. Tempol 4-O-Glucoside diffusion extracellular to periplasm
   Tempol 4-O-Glucoside [extracellular space] <=> Tempol 4-O-Glucoside [periplasm]

1135. Trehalose diffusion extracellular to periplasm
   Trehalose [extracellular space] <=> Trehalose [periplasm]

1136. trehalose transport via PEP:Pyr PTS, periplasmatic, EC 2.7.1.69
   Phosphoenolpyruvate [cytosol] + Trehalose [periplasm] => Pyruvate [cytosol] + alpha,alpha-Trehalose 6-phosphate [cytosol]

1137. L-tryptophan diffusion extracellular to periplasm
   L-tryptophan [extracellular space] <=> L-tryptophan [periplasm]

1138. L-tryptophan reversible transport via proton symport, periplasmatic
   proton [periplasm] + L-tryptophan [periplasm] <=> proton [cytosol] + L-tryptophan [cytosol]

1139. thiomethyl-sulphoxide-acetaminophen-glucuronide diffusion extracellular to periplasm
   thiomethyl-sulphoxide-acetaminophen-glucuronide [extracellular space] <=> thiomethyl-sulphoxide-acetaminophen-glucuronide [periplasm]

1140. Glucuronate transport in via proton symport thiomethyl-sulphoxide-acetaminophen-glucuronide, periplasmatic
   proton [periplasm] + thiomethyl-sulphoxide-acetaminophen-glucuronide [periplasm] => proton [cytosol] + thiomethyl-sulphoxide-acetaminophen-glucuronide [cytosol]

1141. thiosulfate(2-) diffusion extracellular to periplasm
   thiosulfate(2-) [extracellular space] <=> thiosulfate(2-) [periplasm]

1142. thiosulfate transport via ABC system, periplasmatic, EC 3.6.3.25
   ATP [cytosol] + Water [cytosol] + thiosulfate(2-) [periplasm] => ADP [cytosol] + proton [cytosol] + hydrogenphosphate [cytosol] + thiosulfate(2-) [cytosol]

1143. tetradecanoate (n-C14:0) diffusion extracellular to periplasm
   tetradecanoate (n-C14:0) [extracellular space] <=> tetradecanoate (n-C14:0) [periplasm]

1144. Tetradecanoate transport via proton symport, periplasmatic
   proton [periplasm] + tetradecanoate (n-C14:0) [periplasm] => proton [cytosol] + tetradecanoate (n-C14:0) [cytosol]

1145. L-tyrosine diffusion extracellular to periplasm
   L-tyrosine [extracellular space] <=> L-tyrosine [periplasm]

1146. L-tyrosine reversible transport via proton symport, periplasmatic
   proton [periplasm] + L-tyrosine [periplasm] <=> proton [cytosol] + L-tyrosine [cytosol]

1147. uracil diffusion extracellular to periplasm
   uracil [extracellular space] <=> uracil [periplasm]

1148. uracil transport in via proton symport, periplasmatic
   proton [periplasm] + uracil [periplasm] => proton [cytosol] + uracil [cytosol]

1149. Urea diffusion extracellular to periplasm
   Urea [extracellular space] <=> Urea [periplasm]

1150. Urea Transport via Facilitate Diffusion, periplasmatic
   Urea [periplasm] <=> Urea [cytosol]

1151. Uridine diffusion extracellular to periplasm
   Uridine [extracellular space] <=> Uridine [periplasm]

1152. Uridine Transport in via Proton Symport Reversible, periplasmatic
   proton [periplasm] + Uridine [periplasm] <=> proton [cytosol] + Uridine [cytosol]

1153. Uridine Transport in via Sodium Symport, periplasmatic
   Sodium [periplasm] + Uridine [periplasm] => Sodium [cytosol] + Uridine [cytosol]

1154. L-valine diffusion extracellular to periplasm
   L-valine [extracellular space] <=> L-valine [periplasm]

1155. L-valine transport via ABC system, periplasmatic
   ATP [cytosol] + Water [cytosol] + L-valine [periplasm] => ADP [cytosol] + proton [cytosol] + hydrogenphosphate [cytosol] + L-valine [cytosol]

1156. L-valine reversible transport via proton symport, periplasmatic
   proton [periplasm] + L-valine [periplasm] <=> proton [cytosol] + L-valine [cytosol]

1157. L-Valine Transport in via Sodium Symport, periplasmatic
   Sodium [periplasm] + L-valine [periplasm] => Sodium [cytosol] + L-valine [cytosol]

1158. Xanthine diffusion extracellular to periplasm
   Xanthine [extracellular space] <=> Xanthine [periplasm]

1159. xanthine transport in via proton symport, periplasmatic
   proton [periplasm] + Xanthine [periplasm] => proton [cytosol] + Xanthine [cytosol]

1160. xanthosine diffusion extracellular to periplasm
   xanthosine [extracellular space] <=> xanthosine [periplasm]

1161. Xanthosine transport via proton symport (periplasm), periplasmatic
   proton [periplasm] + xanthosine [periplasm] <=> proton [cytosol] + xanthosine [cytosol]

1162. aldehydo-D-xylose diffusion extracellular to periplasm
   aldehydo-D-xylose [extracellular space] <=> aldehydo-D-xylose [periplasm]

1163. D-xylose transport via ABC system, periplasmatic
   ATP [cytosol] + Water [cytosol] + aldehydo-D-xylose [periplasm] => ADP [cytosol] + proton [cytosol] + hydrogenphosphate [cytosol] + aldehydo-D-xylose [cytosol]

1164. D-Xylose Reversible Transport, periplasmatic
   aldehydo-D-xylose [periplasm] <=> aldehydo-D-xylose [cytosol]

1165. Zinc diffusion extracellular to periplasm
   Zinc [extracellular space] <=> Zinc [periplasm]

1166. zinc transport via ABC system, periplasmatic, EC 3.6.3.5
   ATP [cytosol] + Water [cytosol] + Zinc [periplasm] => ADP [cytosol] + proton [cytosol] + hydrogenphosphate [cytosol] + Zinc [cytosol]